Caprolactam degradation - Brucella suis bv. 3
KEGG pathway bsz00930
Organism: Brucella suis bv. 3 (Prokaryotes > Bacteria > Alphaproteobacteria > Brucella)
Genes are placed on KEGG's reference pathway by orthology. The organism may not use every step.
Class: Metabolism > Xenobiotics biodegradation and metabolism

Reactions
Adipyl-CoA => 5-Carboxy-2-pentenoyl-CoA. Adipyl-CoA + FAD <=> 5-Carboxy-2-pentenoyl-CoA + FADH2 (R06943, EC 1.3.99.-). Catalysed by acyl-CoA dehydrogenase: DK67_2242, DK67_3032.
5-Carboxy-2-pentenoyl-CoA => (3S)-3-Hydroxyadipyl-CoA. 5-Carboxy-2-pentenoyl-CoA + H2O <=> (3S)-3-Hydroxyadipyl-CoA (R06942, EC 4.2.1.17). Catalysed by enoyl-CoA hydratase: DK67_189, DK67_2244, DK67_3031; 3-hydroxyacyl-CoA dehydrogenase / enoyl-CoA hydratase / 3-hydroxybutyryl-CoA epimerase: DK67_2752.
(3S)-3-Hydroxyadipyl-CoA => 3-Oxoadipyl-CoA. (3S)-3-Hydroxyadipyl-CoA + NAD+ <=> 3-Oxoadipyl-CoA + NADH + H+ (R06941, EC 1.1.1.35). Catalysed by 3-hydroxyacyl-CoA dehydrogenase / enoyl-CoA hydratase / 3-hydroxybutyryl-CoA epimerase: DK67_2752.
